Gut microbiome atlas model msp_0287: Drug metabolism - other enzymes
Organism: Alistipes ihumii (metagenomic species pangenome msp_0287)
10 reactions.
The model file names no subsystems; reactions are grouped by the subsystem or pathway that their identifiers have in BiGG, VMH, KEGG or MetaCyc, so a group may be only a fragment of its pathway.

1. 5'-deoxy-5-fluorocytidine aminohydrolase, EC 3.5.4.5
   NH3 + Doxifluridine => H2O + H+ + 5'-Deoxy-5-fluorocytidine  (cytosol)

2. 5-fluorouridine:phosphate alpha-D-ribosyltransferase, EC 2.4.2.3
   Ribose 1-phosphate + 5-FU <=> Phosphate + H+ + 5-Fluorouridine  (cytosol)

3. ATP:5-fluorouridine 5'-phosphotransferase, EC 2.7.1.48
   ATP + 5-Fluorouridine <=> ADP + 5-Fluorouridine monophosphate  (cytosol)

4. 5-fluorouridine monophosphate:diphosphate, EC 2.4.2.10
   PRPP + 5-FU => PPi + 5-Fluorouridine monophosphate  (cytosol)

5. 6-thioinosine 5'-monophosphate:diphosphate, EC 2.4.2.8
   PRPP + Mercaptopurine <=> PPi + 6-Thioinosine 5'-monophosphate  (cytosol)

6. 6-thioinosine 5'-monophosphate:NAD+ oxidoreductase, EC 1.1.1.205
   H2O + NAD + 6-Thioinosine 5'-monophosphate <=> NADH + H+ + 6-Thioxanthine 5'-monophosphate  (cytosol)

7. 6-methylthiopurine 5'-monophosphate ribonucleotide:diphosphate, EC 2.4.2.8
   PRPP + 6-Methylmercaptopurine => PPi + 6-Methylthioinosine-5'-monophosphate  (cytosol)

8. 6-thioguanosine monophosphate:diphosphate, EC 2.4.2.8
   PRPP + Thioguanine <=> PPi + 6-Thioguanosine monophosphate  (cytosol)

9. 6-thioxanthine 5'-monophosphate:L-glutamine amido-ligase, EC 6.3.5.2
   PPi + AMP + L-Glutamate + H+ + 6-Thioguanosine monophosphate => H2O + ATP + L-Glutamine + 6-Thioxanthine 5'-monophosphate  (cytosol)

10. SN38 glucuronide glucuronosohydrolase, EC 3.2.1.31
   H2O + SN-38G => Glucuronate + SN-38  (cytosol)